A KEGG organism pathway
Organism: Pseudomonas luteola (Prokaryotes > Bacteria > other Gammaproteobacteria > Pseudomonas)
The steps and any description are KEGG's general ones. This genome's genes are matched to them by orthology.

Reaction sequence 1:
1. Benzoate => (1R,6S)-1,6-Dihydroxycyclohexa-2,4-diene-1-carboxylate. Benzoate + NADH + H+ + Oxygen <=> (1R,6S)-1,6-Dihydroxycyclohexa-2,4-diene-1-carboxylate + NAD+ (R05621, EC 1.14.12.10). Catalysed by benzoate/toluate 1,2-dioxygenase subunit alpha: FOB45_00430; benzoate/toluate 1,2-dioxygenase subunit beta: benB (FOB45_00435); benzoate/toluate 1,2-dioxygenase reductase component: FOB45_00440.
2. (1R,6S)-1,6-Dihydroxycyclohexa-2,4-diene-1-carboxylate => Catechol. (1R,6S)-1,6-Dihydroxycyclohexa-2,4-diene-1-carboxylate + NAD+ <=> Catechol + NADH + CO2 + H+ (R00813, EC 1.3.1.25). Catalysed by dihydroxycyclohexadiene carboxylate dehydrogenase: FOB45_00445.
3. New starting compound: Toluate => cis-1,2-Dihydroxy-4-methylcyclohexa-3,5-diene-1-carboxylate. Toluate + Oxygen + NADH + H+ <=> cis-1,2-Dihydroxy-4-methylcyclohexa-3,5-diene-1-carboxylate + NAD+ (R05290, EC 1.14.12.-). Catalysed by benzoate/toluate 1,2-dioxygenase subunit alpha: FOB45_00430; benzoate/toluate 1,2-dioxygenase subunit beta: benB; benzoate/toluate 1,2-dioxygenase reductase component: FOB45_00440.
4. cis-1,2-Dihydroxy-4-methylcyclohexa-3,5-diene-1-carboxylate => 4-Methylcatechol. cis-1,2-Dihydroxy-4-methylcyclohexa-3,5-diene-1-carboxylate + NAD+ <=> 4-Methylcatechol + CO2 + NADH + H+ (R05292, EC 1.3.1.67). Catalysed by dihydroxycyclohexadiene carboxylate dehydrogenase: FOB45_00445.
5. New starting compound: o-Toluate => 1,2-Dihydroxy-6-methylcyclohexa-3,5-dienecarboxylate. o-Toluate + Oxygen + NADH + H+ <=> 1,2-Dihydroxy-6-methylcyclohexa-3,5-dienecarboxylate + NAD+ (R05428, EC 1.14.12.-). Catalysed by benzoate/toluate 1,2-dioxygenase subunit alpha: FOB45_00430; benzoate/toluate 1,2-dioxygenase subunit beta: benB; benzoate/toluate 1,2-dioxygenase reductase component: FOB45_00440.
6. 1,2-Dihydroxy-6-methylcyclohexa-3,5-dienecarboxylate => 2,3-Dihydroxytoluene. 1,2-Dihydroxy-6-methylcyclohexa-3,5-dienecarboxylate + NAD+ <=> 2,3-Dihydroxytoluene + NADH + CO2 + H+ (R05314, EC 1.3.1.68). Catalysed by dihydroxycyclohexadiene carboxylate dehydrogenase: FOB45_00445.
7. New starting compound: m-Methylbenzoate => 1,6-Dihydroxy-5-methylcyclohexa-2,4-dienecarboxylate. m-Methylbenzoate + NADH + Oxygen + H+ <=> 1,6-Dihydroxy-5-methylcyclohexa-2,4-dienecarboxylate + NAD+ (R05665, EC 1.14.12.-). Catalysed by benzoate/toluate 1,2-dioxygenase subunit alpha: FOB45_00430; benzoate/toluate 1,2-dioxygenase subunit beta: benB; benzoate/toluate 1,2-dioxygenase reductase component: FOB45_00440.
8. 1,6-Dihydroxy-5-methylcyclohexa-2,4-dienecarboxylate => 2,3-Dihydroxytoluene. 1,6-Dihydroxy-5-methylcyclohexa-2,4-dienecarboxylate + NAD+ <=> 2,3-Dihydroxytoluene + CO2 + NADH + H+ (R05309, EC 1.3.1.-). Catalysed by dihydroxycyclohexadiene carboxylate dehydrogenase: FOB45_00445.

Reaction sequence 2:
1. 3,4-Dihydroxyphenylacetate => 2-Hydroxy-5-carboxymethylmuconate semialdehyde. 3,4-Dihydroxyphenylacetate + Oxygen <=> 2-Hydroxy-5-carboxymethylmuconate semialdehyde (R03303, EC 1.13.11.15). Catalysed by 3,4-dihydroxyphenylacetate 2,3-dioxygenase: hpaD (FOB45_04670).
2. 2-Hydroxy-5-carboxymethylmuconate semialdehyde => 5-Carboxymethyl-2-hydroxymuconate. 2-Hydroxy-5-carboxymethylmuconate semialdehyde + NAD+ + H2O <=> 5-Carboxymethyl-2-hydroxymuconate + NADH + H+ (R04418, EC 1.2.1.60). Catalysed by 5-carboxymethyl-2-hydroxymuconic-semialdehyde dehydrogenase: hpaE (FOB45_04665).
3. 5-Carboxymethyl-2-hydroxymuconate <=> 5-Carboxy-2-oxohept-3-enedioate (R04379, EC 5.3.3.10). Catalysed by 5-carboxymethyl-2-hydroxymuconate isomerase: FOB45_04675.
4. 5-Carboxy-2-oxohept-3-enedioate => 2-Hydroxyhepta-2,4-dienedioate. 5-Carboxy-2-oxohept-3-enedioate <=> 2-Hydroxyhepta-2,4-dienedioate + CO2 (R04380, EC 4.1.1.68). Catalysed by 5-oxopent-3-ene-1,2,5-tricarboxylate decarboxylase / 2-hydroxyhepta-2,4-diene-1,7-dioate isomerase: FOB45_04655, FOB45_04660.
5. 2-Hydroxyhepta-2,4-dienedioate => 2-Oxohept-3-enedioate. 2-Oxohept-3-enedioate <=> 2-Hydroxyhepta-2,4-dienedioate (R04134, EC 5.3.3.-). Catalysed by 5-oxopent-3-ene-1,2,5-tricarboxylate decarboxylase / 2-hydroxyhepta-2,4-diene-1,7-dioate isomerase: FOB45_04655, FOB45_04660.

Reaction sequence 3:
1. Catechol => cis,cis-Muconate. Catechol + Oxygen <=> cis,cis-Muconate (R00817, EC 1.13.11.1). Catalysed by catechol 1,2-dioxygenase: catA (FOB45_00370).
2. cis,cis-Muconate <=> (S)-5-Oxo-2,5-dihydrofuran-2-acetate (R06989, EC 5.5.1.1). Catalysed by muconate cycloisomerase: FOB45_00380.
3. (S)-5-Oxo-2,5-dihydrofuran-2-acetate <=> 2-Oxo-2,3-dihydrofuran-5-acetate (R06990, EC 5.3.3.4). Catalysed by muconolactone D-isomerase: catC (FOB45_00375), catC (FOB45_02165).
4. 2-Oxo-2,3-dihydrofuran-5-acetate => 3-Oxoadipate. 2-Oxo-2,3-dihydrofuran-5-acetate + H2O <=> 3-Oxoadipate (R02991, EC 3.1.1.24). Catalysed by 3-oxoadipate enol-lactonase: FOB45_02130, pcaD (FOB45_09650).

Reaction sequence 4:
1. Phthalate => cis-4,5-Dihydroxycyclohexa-1(6),2-diene-1,2-dicarboxylate. Phthalate + Oxygen + NADH + H+ <=> cis-4,5-Dihydroxycyclohexa-1(6),2-diene-1,2-dicarboxylate + NAD+ (R03630, EC 1.14.12.7). Catalysed by phthalate 4,5-dioxygenase: FOB45_02790; phthalate 4,5-dioxygenase reductase component: FOB45_02795.
2. cis-4,5-Dihydroxycyclohexa-1(6),2-diene-1,2-dicarboxylate => 4,5-Dihydroxyphthalate. cis-4,5-Dihydroxycyclohexa-1(6),2-diene-1,2-dicarboxylate + NAD+ <=> 4,5-Dihydroxyphthalate + NADH + H+ (R05275, EC 1.3.1.64). Catalysed by phthalate 4,5-cis-dihydrodiol dehydrogenase: FOB45_02785.
3. 4,5-Dihydroxyphthalate => 3,4-Dihydroxybenzoate. 4,5-Dihydroxyphthalate <=> 3,4-Dihydroxybenzoate + CO2 (R01635, EC 4.1.1.55). Catalysed by 4,5-dihydroxyphthalate decarboxylase: FOB45_02780.

Reaction sequence 5 (genes listed for only part of it):
1. p-Xylene => 4-Methylbenzyl alcohol. Reaction R05288. No gene is listed for this step.
2. 4-Methylbenzyl alcohol => p-Tolualdehyde. 4-Methylbenzyl alcohol + NAD+ <=> p-Tolualdehyde + NADH + H+ (R05282, EC 1.1.1.90). Catalysed by aryl-alcohol dehydrogenase: FOB45_04800.
3. p-Tolualdehyde => Toluate. p-Tolualdehyde + NADP+ + H2O <=> Toluate + NADPH + H+ (R05289, EC 1.2.1.28). Catalysed by benzaldehyde dehydrogenase (NAD): FOB45_00395.
4. New starting compound: o-Xylene => 2-Methylbenzyl alcohol. Reaction R05442. No gene is listed for this step.
5. 2-Methylbenzyl alcohol => 2-Methylbenzaldehyde. 2-Methylbenzyl alcohol + NAD+ <=> 2-Methylbenzaldehyde + NADH + H+ (R05348, EC 1.1.1.90). Catalysed by aryl-alcohol dehydrogenase: FOB45_04800.
6. 2-Methylbenzaldehyde => o-Toluate. 2-Methylbenzaldehyde + NADP+ + H2O <=> o-Toluate + NADPH + H+ (R05663, EC 1.2.1.28). Catalysed by benzaldehyde dehydrogenase (NAD): FOB45_00395.
7. New starting compound: m-Xylene => 3-Methylbenzyl alcohol. Reaction R05443. No gene is listed for this step.
8. 3-Methylbenzyl alcohol => 3-Methylbenzaldehyde. 3-Methylbenzyl alcohol + NAD+ <=> 3-Methylbenzaldehyde + NADH + H+ (R05347, EC 1.1.1.90). Catalysed by aryl-alcohol dehydrogenase: FOB45_04800.
9. 3-Methylbenzaldehyde => m-Methylbenzoate. 3-Methylbenzaldehyde + NADP+ + H2O <=> m-Methylbenzoate + NADPH + H+ (R05664, EC 1.2.1.28). Catalysed by benzaldehyde dehydrogenase (NAD): FOB45_00395.

Reaction sequence 6 (genes listed for only part of it):
1. Toluene => Benzyl alcohol. Reaction R02550. No gene is listed for this step.
2. Benzyl alcohol => Benzaldehyde. Benzyl alcohol + NAD+ <=> Benzaldehyde + NADH + H+ (R01763, EC 1.1.1.90). Catalysed by aryl-alcohol dehydrogenase: FOB45_04800.
3. Benzaldehyde => Benzoate. Benzaldehyde + NAD+ + H2O <=> Benzoate + NADH + H+ (R01419, EC 1.2.1.28). Catalysed by benzaldehyde dehydrogenase (NAD): FOB45_00395.

Further reactions:
- 4-Methylcatechol => 3-Methyl-cis,cis-hexadienedioate. 4-Methylcatechol + Oxygen <=> 3-Methyl-cis,cis-hexadienedioate (R05299, EC 1.13.11.1). Catalysed by catechol 1,2-dioxygenase: catA.
- 3-Methyl-cis,cis-hexadienedioate <=> 3-Methylmuconolactone (R09229, EC 5.5.1.1). Catalysed by muconate cycloisomerase: FOB45_00380.
- Toluate => cis-1,2-Dihydroxy-4-methylcyclohexa-3,5-diene-1-carboxylate. Toluate + Oxygen + NADPH + H+ <=> cis-1,2-Dihydroxy-4-methylcyclohexa-3,5-diene-1-carboxylate + NADP+ (R05291, EC 1.14.12.-). Catalysed by benzoate/toluate 1,2-dioxygenase subunit alpha: FOB45_00430; benzoate/toluate 1,2-dioxygenase subunit beta: benB; benzoate/toluate 1,2-dioxygenase reductase component: FOB45_00440.
- cis-1,2-Dihydroxy-4-methylcyclohexa-3,5-diene-1-carboxylate => 4-Methylcatechol. cis-1,2-Dihydroxy-4-methylcyclohexa-3,5-diene-1-carboxylate + NADP+ <=> 4-Methylcatechol + CO2 + NADPH + H+ (R05293, EC 1.3.1.67). Catalysed by dihydroxycyclohexadiene carboxylate dehydrogenase: FOB45_00445.
- 3,4-Dihydroxybenzoate => 3-Carboxy-cis,cis-muconate. 3,4-Dihydroxybenzoate + Oxygen <=> 3-Carboxy-cis,cis-muconate (R01631, EC 1.13.11.3). Catalysed by protocatechuate 3,4-dioxygenase, alpha subunit: pcaG (FOB45_09580); protocatechuate 3,4-dioxygenase, beta subunit: pcaH (FOB45_09575).
- 3-Carboxy-cis,cis-muconate => 2-Carboxy-2,5-dihydro-5-oxofuran-2-acetate. 2-Carboxy-2,5-dihydro-5-oxofuran-2-acetate <=> 3-Carboxy-cis,cis-muconate (R03307, EC 5.5.1.2). Catalysed by 3-carboxy-cis,cis-muconate cycloisomerase: FOB45_09645.
- 2-Carboxy-2,5-dihydro-5-oxofuran-2-acetate => 2-Oxo-2,3-dihydrofuran-5-acetate. 2-Carboxy-2,5-dihydro-5-oxofuran-2-acetate <=> 2-Oxo-2,3-dihydrofuran-5-acetate + CO2 (R03470, EC 4.1.1.44). Catalysed by 4-carboxymuconolactone decarboxylase: FOB45_05865, pcaC (FOB45_09655).
- 4-Hydroxybenzoate => 3,4-Dihydroxybenzoate. 4-Hydroxybenzoate + Oxygen + NADPH + H+ <=> 3,4-Dihydroxybenzoate + NADP+ + H2O (R01298, EC 1.14.13.2). Catalysed by p-hydroxybenzoate 3-monooxygenase: pobA (FOB45_19390).
- Benzoate => (1R,6S)-1,6-Dihydroxycyclohexa-2,4-diene-1-carboxylate. Benzoate + NADPH + H+ + Oxygen <=> (1R,6S)-1,6-Dihydroxycyclohexa-2,4-diene-1-carboxylate + NADP+ (R05622, EC 1.14.12.10). Catalysed by benzoate/toluate 1,2-dioxygenase subunit alpha: FOB45_00430; benzoate/toluate 1,2-dioxygenase subunit beta: benB; benzoate/toluate 1,2-dioxygenase reductase component: FOB45_00440.
- 3-Hydroxybenzaldehyde => 3-Hydroxybenzoate. 3-Hydroxybenzaldehyde + NAD+ + H2O <=> 3-Hydroxybenzoate + NADH + H+ (R07667, EC 1.2.1.28). Catalysed by benzaldehyde dehydrogenase (NAD): FOB45_00395.
- Phenol => 4-Hydroxybenzoate. 4-Hydroxybenzoate <=> Phenol + CO2 (R01238, EC 4.1.1.61). Catalysed by flavin prenyltransferase: FOB45_22510.
- epsilon-Caprolactone => 6-Hydroxyhexanoic acid. epsilon-Caprolactone + H2O <=> 6-Hydroxyhexanoic acid (R03751, EC 3.1.1.17). Catalysed by gluconolactonase: FOB45_08305, FOB45_08595.
- 4-Hydroxyphenylacetate => 3,4-Dihydroxyphenylacetate. 4-Hydroxyphenylacetate + Oxygen + NADH + H+ <=> 3,4-Dihydroxyphenylacetate + NAD+ + H2O (R02698, EC 1.14.14.9). Catalysed by 4-hydroxyphenylacetate 3-monooxygenase: hpaB (FOB45_04640); flavin reductase (NADH): hpaC (FOB45_04645).
- 1-Hydroxymethylnaphthalene => 1-Naphthaldehyde. 1-Hydroxymethylnaphthalene + NAD+ <=> 1-Naphthaldehyde + NADH + H+ (R06917, EC 1.1.1.1). Catalysed by S-(hydroxymethyl)glutathione dehydrogenase / alcohol dehydrogenase: FOB45_19980; alcohol dehydrogenase, propanol-preferring: adhP (FOB45_08430).
- (2-Naphthyl)methanol => 2-Naphthaldehyde. (2-Naphthyl)methanol + NAD+ <=> 2-Naphthaldehyde + NADH + H+ (R06927, EC 1.1.1.1). Catalysed by S-(hydroxymethyl)glutathione dehydrogenase / alcohol dehydrogenase: FOB45_19980; alcohol dehydrogenase, propanol-preferring: adhP.
- 2-Fluorobenzoate => 6-Fluorocyclohexadiene-cis,cis-1,2-diol-1-carboxylate. 2-Fluorobenzoate + NADH + H+ + Oxygen <=> 6-Fluorocyclohexadiene-cis,cis-1,2-diol-1-carboxylate + NAD+ (R08101, EC 1.14.12.10). Catalysed by benzoate/toluate 1,2-dioxygenase subunit alpha: FOB45_00430; benzoate/toluate 1,2-dioxygenase subunit beta: benB; benzoate/toluate 1,2-dioxygenase reductase component: FOB45_00440.
- 3-Fluorobenzoate => 5-Fluorocyclohexadiene-cis,cis-1,2-diol-1-carboxylate. 3-Fluorobenzoate + NADH + H+ + Oxygen <=> 5-Fluorocyclohexadiene-cis,cis-1,2-diol-1-carboxylate + NAD+ (R08109, EC 1.14.12.10). Catalysed by benzoate/toluate 1,2-dioxygenase subunit alpha: FOB45_00430; benzoate/toluate 1,2-dioxygenase subunit beta: benB; benzoate/toluate 1,2-dioxygenase reductase component: FOB45_00440.
- 5-Fluorocyclohexadiene-cis,cis-1,2-diol-1-carboxylate => 4-Fluorocatechol. 5-Fluorocyclohexadiene-cis,cis-1,2-diol-1-carboxylate + NAD+ <=> 4-Fluorocatechol + NADH + CO2 + H+ (R08112, EC 1.3.1.25). Catalysed by dihydroxycyclohexadiene carboxylate dehydrogenase: FOB45_00445.
- 4-Fluorobenzoate => 4-Fluorocyclohexadiene-cis,cis-1,2-diol-1-carboxylate. 4-Fluorobenzoate + NADH + H+ + Oxygen <=> 4-Fluorocyclohexadiene-cis,cis-1,2-diol-1-carboxylate + NAD+ (R08110, EC 1.14.12.10). Catalysed by benzoate/toluate 1,2-dioxygenase subunit alpha: FOB45_00430; benzoate/toluate 1,2-dioxygenase subunit beta: benB; benzoate/toluate 1,2-dioxygenase reductase component: FOB45_00440.
- 4-Fluorocyclohexadiene-cis,cis-1,2-diol-1-carboxylate => 4-Fluorocatechol. 4-Fluorocyclohexadiene-cis,cis-1,2-diol-1-carboxylate + NAD+ <=> 4-Fluorocatechol + NADH + CO2 + H+ (R08113, EC 1.3.1.25). Catalysed by dihydroxycyclohexadiene carboxylate dehydrogenase: FOB45_00445.

Name of this pathway: Degradation of aromatic compounds - Pseudomonas luteola
KEGG pathway plul01220
Class: Pathway map

Microorganisms are known to be capable of degrading diverse chemical substances including man-made chemicals in the environment that are mostly aromatic compounds. This diagram illustrates combination patterns of reaction modules for biodegradation of aromatic compounds, consisting of three main types of ring dihydroxylation modules, followed by meta- or ortho-cleavage modules, together with an optional preprocessing module for converting methyl group to carboxyl group on the aromatic ring.

Modules complete in this genome:
- Homoprotocatechuate degradation, homoprotocatechuate => 2-oxohept-3-enedioate (M00533)
- Benzoate degradation, benzoate => catechol / methylbenzoate => methylcatechol (M00551)
- Catechol ortho-cleavage, catechol => 3-oxoadipate (M00568)
- Phthalate degradation, phthalate => protocatechuate (M00623)
